One subsystem of FSW8-bin-1 (celawson87/reverseEcology), a genome-scale metabolic model of an organism or community that the file does not name: 4 reactions and 12 genes.
The model file names no subsystems; reactions are grouped by the subsystem or pathway that their identifiers have in BiGG, VMH, KEGG or MetaCyc, so a group may be only a fragment of its pathway.

reaction | equation | compartment | EC | gene rule | PMID
(S)-3-Hydroxybutanoyl-CoA:NAD+ oxidoreductase | NAD + (S)-3-Hydroxybutyryl-CoA ⇌ NADH + H+ + Acetoacetyl-CoA | cytosol | 1.1.1.211, 1.1.1.35 | (FSW8-bin-1_CDS_2325 or FSW8-bin-1_CDS_2467) or (FSW8-bin-1_CDS_2325 or FSW8-bin-1_CDS_2467) | -
Acetyl-CoA:acetyl-CoA C-acetyltransferase | 2 Acetyl-CoA ⇌ CoA + Acetoacetyl-CoA | cytosol | 2.3.1.9 | (FSW8-bin-1_CDS_2262 or FSW8-bin-1_CDS_2931 or FSW8-bin-1_CDS_2318 or FSW8-bin-1_CDS_1854) or (FSW8-bin-1_CDS_2931 or FSW8-bin-1_CDS_2318 or FSW8-bin-1_CDS_1854 or FSW8-bin-1_CDS_2262) | -
primary_alcohol:NAD+ oxidoreductase | NAD + 1-Alcohol ⇌ NADH + H+ + RCHO | cytosol | 1.1.1.1, 1.1.1.71 | FSW8-bin-1_CDS_1994 | -
(S)-3-Hydroxybutanoyl-CoA hydro-lyase | (S)-3-Hydroxybutyryl-CoA ⇌ H2O + Crotonyl-CoA | cytosol | 4.2.1.-, 4.2.1.17, 4.2.1.55 | FSW8-bin-1_CDS_2644 or FSW8-bin-1_CDS_1970 or FSW8-bin-1_CDS_2180 or FSW8-bin-1_CDS_2072 or FSW8-bin-1_CDS_2443 | -

Genes: FSW8-bin-1_CDS_2325, FSW8-bin-1_CDS_2467, FSW8-bin-1_CDS_2262, FSW8-bin-1_CDS_2931, FSW8-bin-1_CDS_2318, FSW8-bin-1_CDS_1854, FSW8-bin-1_CDS_1994, FSW8-bin-1_CDS_2644, FSW8-bin-1_CDS_1970, FSW8-bin-1_CDS_2180, FSW8-bin-1_CDS_2072, FSW8-bin-1_CDS_2443

Subsystem: Fatty Acid Degradation